Acylglycerides metabolism in Homo sapiens
Subsystem of model_modified (SysBioChalmers/EnzymeConstrained_humanModels), a genome-scale metabolic model of Homo sapiens. It holds 20 reactions and 22 genes.

1. HMR_0001, EC 3.1.1.34, 3.1.1.23
   chylomicron => chylomicron remnant + 77243 TAG-chylomicron pool  (extracellular)
   Genes: MGLL or ABHD12 or SDC1 or HSPG2 or ABHD6 or GPIHBP1
   Evidence: PMID 3942763, 1279089, 5057882, 8728311, 16200213

2. Triacylglycerol Lipase, EC 3.1.1.3
   1,2-diacylglycerol-chylomicron pool + H2O => 1-acylglycerol-chylomicron pool + fatty acid-chylomicron pool  (extracellular)
   Genes: PNPLA4 or DAGLA or DAGLB or PNPLA2 or PNLIPRP2

3. HMR_0005, EC 3.1.1.23
   1-acylglycerol-chylomicron pool + H2O => fatty acid-LD-TG1 pool + glycerol  (cytosol)
   Genes: MGLL or ABHD12 or ABHD6

4. HMR_0449, EC 1.1.5.3
   FAD + sn-glycerol-3-phosphate => DHAP + FADH2  (mitochondria)
   Genes: GPD2
   Evidence: PMID 7821823, 8687421, 8163052

5. HMR_0668, EC 3.1.1.3
   1,2-diacylglycerol-LD-PI pool + H2O => 1-acylglycerol-LD-PI pool + fatty acid-LD-PI pool  (cytosol)
   Genes: PNPLA4 or DAGLA or DAGLB or PNPLA2 or PNLIPRP2
   Evidence: PMID 11812220, 15224187

6. HMR_0683, EC 3.1.1.23
   1-acylglycerol-LD-PI pool + H2O => fatty acid-LD-PI pool + glycerol  (cytosol)
   Genes: MGLL or ABHD12 or ABHD6
   Evidence: PMID 15272052, 8526865, 889853, 9341166

7. HMR_0669, EC 3.1.1.3
   1,2-diacylglycerol-LD-PC pool + H2O => 1-acylglycerol-LD-PC pool + fatty acid-LD-PC pool  (cytosol)
   Genes: PNPLA4 or DAGLA or DAGLB or PNPLA2 or PNLIPRP2
   Evidence: PMID 11812220, 15224187

8. HMR_0680, EC 3.1.1.23
   1-acylglycerol-LD-PC pool + H2O => fatty acid-LD-PC pool + glycerol  (cytosol)
   Genes: MGLL or ABHD12 or ABHD6
   Evidence: PMID 15272052, 8526865, 889853, 9341166

9. HMR_0670, EC 3.1.1.3
   1,2-diacylglycerol-LD-PE pool + H2O => 1-acylglycerol-LD-PE pool + fatty acid-LD-PE pool  (cytosol)
   Genes: PNPLA4 or DAGLA or DAGLB or PNPLA2 or PNLIPRP2
   Evidence: PMID 11812220, 15224187

10. HMR_0681, EC 3.1.1.23
   1-acylglycerol-LD-PE pool + H2O => fatty acid-LD-PE pool + glycerol  (cytosol)
   Genes: MGLL or ABHD12 or ABHD6
   Evidence: PMID 15272052, 8526865, 889853, 9341166

11. HMR_0671, EC 3.1.1.3
   1,2-diacylglycerol-LD-PS pool + H2O => 1-acylglycerol-LD-PS pool + fatty acid-LD-PS pool  (cytosol)
   Genes: PNPLA4 or DAGLA or DAGLB or PNPLA2 or PNLIPRP2
   Evidence: PMID 11812220, 15224187

12. HMR_0682, EC 3.1.1.23
   1-acylglycerol-LD-PS pool + H2O => fatty acid-LD-PS pool + glycerol  (cytosol)
   Genes: MGLL or ABHD12 or ABHD6
   Evidence: PMID 15272052, 8526865, 889853, 9341166

13. Triacylglycerol Lipase, EC 3.1.1.3
   1,2-diacylglycerol-LD-SM pool + H2O => 1-acylglycerol-LD-SM pool + fatty acid-LD-SM pool  (cytosol)
   Genes: PNPLA4 or DAGLA or DAGLB or PNPLA2 or PNLIPRP2
   Evidence: PMID 11812220, 15224187

14. HMR_0684, EC 3.1.1.23
   1-acylglycerol-LD-SM pool + H2O => fatty acid-LD-SM pool + glycerol  (cytosol)
   Genes: MGLL or ABHD12 or ABHD6
   Evidence: PMID 15272052, 8526865, 889853, 9341166

15. HMR_7588, EC 2.3.1.42
   acyl-CoA-LD-TG2 pool + DHAP => acylglycerone-phosphate + CoA  (cytosol)
   Genes: GNPAT

16. HMR_0604, EC 2.7.1.107
   1,2-diacylglycerol-LD-TAG pool + ATP => ADP + H+ + phosphatidate-LD-TAG pool  (cytosol)
   Genes: DGKG or DGKA or DGKD or DGKH or DGKQ or DGKZ or DGKE or DGKK

17. HMR_0605, EC 2.3.1.20, 2.3.1.22
   1,2-diacylglycerol-LD-TAG pool + acyl-CoA-LD-TG3 pool => CoA + TAG-LD pool  (cytosol)
   Genes: DGAT1
   Evidence: PMID 9789033

18. HMR_0665, EC 3.1.1.3
   H2O + TAG-LD pool => 1,2-diacylglycerol-LD-TAG pool + fatty acid-LD-TG3 pool  (cytosol)
   Genes: PNPLA4 or DAGLA or DAGLB or PNPLA2 or PNLIPRP2
   Evidence: PMID 11812220, 15224187

19. HMR_0667, EC 3.1.1.3
   1,2-diacylglycerol-LD-TAG pool + H2O => 1-acylglycerol-LD-TG1 pool + fatty acid-LD-TG2 pool  (cytosol)
   Genes: PNPLA4 or DAGLA or DAGLB or PNPLA2 or PNLIPRP2
   Evidence: PMID 11812220, 15224187

20. HMR_0679, EC 3.1.1.23
   1-acylglycerol-LD-TG1 pool + H2O => fatty acid-LD-TG1 pool + glycerol  (cytosol)
   Genes: MGLL or ABHD12 or ABHD6
   Evidence: PMID 15272052, 8526865, 889853, 9341166

Genes: MGLL, ABHD12, SDC1, HSPG2, ABHD6, GPIHBP1, PNPLA4, DAGLA, DAGLB, PNPLA2, PNLIPRP2, GPD2, DGKG, DGKA, DGKD, DGKH, DGKQ, DGKZ, DGKE, DGKK, DGAT1, GNPAT